# Glutathione metabolism - Burkholderia thailandensis E264
KEGG pathway bte00480
Organism: Burkholderia thailandensis E264 (Prokaryotes > Bacteria > Betaproteobacteria > Burkholderia)
Genes are placed on KEGG's reference pathway by orthology. The organism may not use every step.
Class: Metabolism > Metabolism of other amino acids

Glutathione biosynthesis, glutamate => glutathione (module M00118, complete in this genome)
Step 1: L-Glutamate => gamma-L-Glutamyl-L-cysteine. ATP + L-Glutamate + L-Cysteine <=> ADP + Orthophosphate + gamma-L-Glutamyl-L-cysteine (R00894, EC 6.3.2.2). Catalysed by glutamate---cysteine ligase: gshA-1 (BTH_I0087), gshA-2 (BTH_I0409); glutamate---cysteine ligase / carboxylate-amine ligase: BTH_I0001.
Step 2: gamma-L-Glutamyl-L-cysteine => Glutathione. ATP + gamma-L-Glutamyl-L-cysteine + Glycine <=> ADP + Orthophosphate + Glutathione (R00497, EC 6.3.2.3). Catalysed by glutathione synthase: gshB (BTH_I0410).

Further reactions
- 5-Oxoproline => L-Glutamate. ATP + 5-Oxoproline + 2 H2O <=> ADP + Orthophosphate + L-Glutamate (R00251, EC 3.5.2.9). Catalysed by 5-oxoprolinase (ATP-hydrolysing) subunit A: BTH_I0228; 5-oxoprolinase (ATP-hydrolysing) subunit B: BTH_I0230; 5-oxoprolinase (ATP-hydrolysing) subunit C: BTH_I0229.
- NADPH + Glutathione disulfide => NADP+ + Glutathione. 2 Glutathione + NADP+ <=> Glutathione disulfide + NADPH + H+ (R00115, EC 1.8.1.7). Catalysed by glutathione reductase (NADPH): gor (BTH_I0272).
- Glutathione => Glutathione disulfide. Hydrogen peroxide + 2 Glutathione <=> Glutathione disulfide + 2 H2O (R00274, EC 1.11.1.9). Catalysed by glutathione peroxidase: BTH_I2011.
- Glutathione => Cys-Gly + L-Glutamate. Glutathione + H2O <=> Cys-Gly + L-Glutamate (R00494, EC 3.4.19.13). Catalysed by gamma-glutamyltranspeptidase / glutathione hydrolase: BTH_I0389, BTH_I0604, ggt (BTH_II1134).
- Cys-Gly => Glycine + L-Cysteine. Cys-Gly + H2O <=> L-Cysteine + Glycine (R00899, EC 3.4.11.1, 3.4.11.2). Catalysed by leucyl aminopeptidase: BTH_I0823; aminopeptidase N: BTH_I1608, BTH_I2945.
- Glutathione + L-Amino acid => (5-L-Glutamyl)-L-amino acid + Cys-Gly. Glutathione + L-Amino acid <=> Cys-Gly + (5-L-Glutamyl)-L-amino acid (R01262, EC 2.3.2.2). Catalysed by gamma-glutamyltranspeptidase / glutathione hydrolase: BTH_I0389, BTH_I0604, ggt.
- RX + Glutathione => R-S-Glutathione. RX + Glutathione <=> Halide + R-S-Glutathione (R03522, EC 2.5.1.18). Catalysed by glutathione S-transferase: BTH_I0235, BTH_I1087, BTH_I1781, BTH_II0016, BTH_II0407, BTH_II0987, BTH_II1768.
- R-S-Glutathione => R-S-Cysteinylglycine + L-Glutamate. R-S-Glutathione + H2O <=> R-S-Cysteinylglycine + L-Glutamate (R03916, EC 2.3.2.2). Catalysed by gamma-glutamyltranspeptidase / glutathione hydrolase: BTH_I0389, BTH_I0604, ggt.
- R-S-Cysteinylglycine => S-Substituted L-cysteine + Glycine. R-S-Cysteinylglycine + H2O <=> S-Substituted L-cysteine + Glycine (R04951, EC 3.4.11.1, 3.4.11.2). Catalysed by leucyl aminopeptidase: BTH_I0823; aminopeptidase N: BTH_I1608, BTH_I2945.
- Glutathione <=> Cys-Gly + 5-Oxoproline (R11861, EC 4.3.2.7). Catalysed by glutathione-specific gamma-glutamylcyclotransferase: BTH_I0588.
- Glutathione => Glutathione disulfide. 2 Glutathione + ROOH <=> Glutathione disulfide + H2O + ROH (R12578, EC 1.11.1.27). Catalysed by glutaredoxin/glutathione-dependent peroxiredoxin: BTH_I1124.
- NADP+ => NADPH. Isocitrate + NADP+ <=> 2-Oxoglutarate + CO2 + NADPH + H+ (R00267, EC 1.1.1.42). Catalysed by isocitrate dehydrogenase: icd (BTH_I0759).
- NADP+ => NADPH. 6-Phospho-D-gluconate + NADP+ <=> D-Ribulose 5-phosphate + CO2 + NADPH + H+ (R01528, EC 1.1.1.44). Catalysed by 6-phosphogluconate dehydrogenase: gnd (BTH_II0631).
- NADP+ => NADPH. beta-D-Glucose 6-phosphate + NADP+ <=> D-Glucono-1,5-lactone 6-phosphate + NADPH + H+ (R02736, EC 1.1.1.363, 1.1.1.49). Catalysed by glucose-6-phosphate 1-dehydrogenase: zwf (BTH_I1552).
- Putrescine => Spermidine. S-Adenosylmethioninamine + Putrescine <=> 5'-Methylthioadenosine + Spermidine (R01920, EC 2.5.1.16). Catalysed by spermidine synthase: BTH_I1194, BTH_II1257.
- Cadaverine => Aminopropylcadaverine. S-Adenosylmethioninamine + Cadaverine <=> 5'-Methylthioadenosine + Aminopropylcadaverine (R08359, EC 2.5.1.16). Catalysed by spermidine synthase: BTH_I1194, BTH_II1257.

Modules complete in this genome
- Glutathione biosynthesis, glutamate => glutathione (M00118)
